SRR9274835.asm1 (Gibbons-Lab/2021_microbiome_course_data): Lysine biosynthesis
Organism: an organism or community that the file does not name
5 reactions and 2 genes.
The model file names no subsystems; reactions are grouped by the subsystem or pathway that their identifiers have in BiGG, VMH, KEGG or MetaCyc, so a group may be only a fragment of its pathway.

- L-Glutamate + N-Acetyl-L-2-amino-6-oxopimelate <-> 2-Oxoglutarate + N6-Acetyl-LL-2,6-diaminoheptanedioate in the cytosol. E N-acetyl-L,L-diaminopimelate aminotransferase (EC 2.6.1.-), encoded by k141_110_6.
- Acetyl-CoA + 2-Oxoglutarate + H2O + 2 H+ <-> CoA + 2 Hydroxybutane 1 2 4 tricarboxylate C7H7O7 in the cytosol. AACT, no gene assigned.
- 2 Hydroxybutane 1 2 4 tricarboxylate C7H7O7 <-> Homoisocitrate C7H7O7 in the cytosol. HCITI, no gene assigned.
- Homoisocitrate C7H7O7 + NAD+ <-> 2 Oxoadipate + CO2 + 3 H+ + NADH in the cytosol. HICITD, no gene assigned.
- H2O + N6-Acetyl-LL-2,6-diaminoheptanedioate <-> LL-2,6-Diaminoheptanedioate + Acetate in the cytosol. N-acetyl-L,L-diaminopimelate deacetylase (EC 3.5.1.47), encoded by k141_238_50.